Nucleotide interconversion in Lactobacillus reuteri I5007
Subsystem of AGORA2 Lactobacillus reuteri I5007, a genome-scale metabolic model of Lactobacillus reuteri I5007, version 2.01. It holds 61 reactions and 45 genes.
Reactions are grouped by the subsystem they have in other AGORA2 strains.

1. Adenylate Kinase (ADK1), EC 2.7.4.3
   AMP + ATP <-> 2 ADP  (cytoplasm)
   Genes: 1340495.3.512_17.peg
   Rhea 12976; KEGG R00127; MetaNetX MNXR95450

2. adenylate kinase (Inorganic triphosphate) (ADK2), EC 2.7.4.3
   AMP + triphosphate(5-) <-> ADP + Diphosphate  (cytoplasm)
   Genes: WP_003664538.1 or LRI_RS02485
   MetaNetX MNXR480

3. Adentylate Kinase (GTP) (ADK3), EC 2.7.4.10, 2.7.4.4
   AMP + GTP <-> ADP + GDP  (cytoplasm)
   Genes: 1340495.3.512_17.peg
   MetaNetX MNXR95452

4. Adenosine Kinase (ADNK1), EC 2.7.1.20, 2.7.1.74
   Adenosine + ATP -> ADP + AMP + H+  (cytoplasm)
   Genes: WP_003675753.1 or LRI_RS03580
   Rhea 20827; KEGG R00185; MetaNetX MNXR95456

5. ADPribose Diphosphatase (ADPRDP), EC 3.6.1.13
   ADPribose + H2O -> AMP + 2 H+ + alpha-D-Ribose 5-phosphate  (cytoplasm)
   Genes: LRI_RS06465 or WP_003666776.1 or LRI_RS05570
   MetaNetX MNXR95480

6. 3, 5-Bisphosphate Nucleotidase (BPNT), EC 3.1.3.7, 3.1.3.97
   H2O + adenosine 3,5-bismonophosphate(4-) -> AMP + phosphate  (cytoplasm)
   Rhea 10043; KEGG R00188; MetaNetX MNXR96321

7. ATPcytidine 5-Phosphotransferase (CYTDK1), EC 2.7.1.213, 2.7.1.48
   ATP + Cytidine -> ADP + CMP + H+  (cytoplasm)
   Genes: LRI_RS03730 or WP_003668449.1
   Rhea 24677; KEGG R00513; MetaNetX MNXR97041

8. cytidine kinase (GTP) (CYTDK2), EC 2.7.1.213, 2.7.1.48
   Cytidine + GTP -> CMP + GDP + H+  (cytoplasm)
   Genes: LRI_RS03730 or WP_003668449.1
   Rhea 28165; KEGG R00517; MetaNetX MNXR97042

9. Cytidylate Kinase (CMP) (CYTK1), EC 2.7.4.14, 2.7.4.25
   ATP + CMP <-> ADP + CDP  (cytoplasm)
   Genes: LRI_RS05680 or WP_003674242.1
   Rhea 11603; KEGG R00512; MetaNetX MNXR97047

10. adenylate kinase (CTP) (ADK5)
   AMP + CTP <-> ADP + CDP  (cytoplasm)
   Genes: 1340495.3.512_17.peg

11. Nucleoside-Diphosphate Kinase (ATP:CDP) (NDPK3), EC 2.7.4.6
   ATP + CDP <-> ADP + CTP  (cytoplasm)
   Genes: LRI_RS08840 or WP_016497135.1
   Rhea 25240; KEGG R00570; MetaNetX MNXR101936

12. ribonucleoside-triphosphate reductase (CTP) (RNTR3), EC 1.17.4.2
   CTP + Reduced thioredoxin -> dCTP + H2O + Oxidized thioredoxin  (cytoplasm)
   Genes: LRI_RS03215
   KEGG R02022; MetaNetX MNXR104076

13. adenylate kinase (dCTP) (ADK8)
   AMP + dCTP <-> ADP + dCDP  (cytoplasm)
   Genes: 1340495.3.512_17.peg

14. Cytidylate Kinase (dCMP) (CYTK2), EC 2.7.4.13, 2.7.4.14, 2.7.4.25
   ATP + dCMP <-> ADP + dCDP  (cytoplasm)
   Genes: WP_003674242.1 or LRI_RS05680
   Rhea 25097; KEGG R01665; MetaNetX MNXR97053

15. Nucleoside-Diphosphate Kinase (ATP:dCDP) (NDPK7), EC 2.7.4.6
   ATP + dCDP <-> ADP + dCTP  (cytoplasm)
   Genes: LRI_RS08840 or WP_016497135.1
   Rhea 27681; KEGG R02326; MetaNetX MNXR101939

16. Ribonucleoside-Diphosphate Reductase (CDP) (RNDR3), EC 1.17.4.1
   CDP + Reduced thioredoxin -> dCDP + H2O + Oxidized thioredoxin  (cytoplasm)
   Genes: LRI_RS08140 and LRI_RS08135 and LRI_RS01370
   KEGG R02024; MetaNetX MNXR104064

17. Deoxyadenosine Kinase (DADNK), EC 2.7.1.145, 2.7.1.74, 2.7.1.76
   ATP + 2-deoxyadenosine -> ADP + dAMP(2-) + H+  (cytoplasm)
   Genes: (WP_003664204.1 or LRI_RS02280 or LRI_RS03350 or WP_003668798.1) and (LRI_RS02280 or LRI_RS03350)
   Rhea 23455; KEGG R02089; MetaNetX MNXR97079

18. ATP:AMP Phosphotransferase Ec:2.7.4.11 (r0345)
   ATP + dAMP(2-) <-> ADP + dADP  (cytoplasm)
   Genes: LRI_RS02485 or WP_003664538.1
   MetaNetX MNXR68634

19. adenylate kinase (dATP) (ADK7)
   AMP + dATP <-> ADP + dADP  (cytoplasm)
   Genes: 1340495.3.512_17.peg

20. guanylate kinase (GMPdATP) (GK2), EC 2.7.4.8
   dATP + GMP <-> dADP + GDP  (cytoplasm)
   Genes: WP_003675042.1 or WP_003663856.1 or LRI_RS03935 or LRI_RS01675
   MetaNetX MNXR69139

21. Nucleoside-Diphosphate Kinase (ATP:dADP) (NDPK8), EC 2.7.4.6
   ATP + dADP <-> ADP + dATP  (cytoplasm)
   Genes: LRI_RS08840 or WP_016497135.1
   Rhea 27677; KEGG R01137; MetaNetX MNXR101940

22. Deoxyuridine Kinase (ATP:Deoxyuridine) (DURIK1), EC 2.7.1.145, 2.7.1.21
   ATP + Deoxyuridine -> ADP + dUMP + H+  (cytoplasm)
   Genes: WP_003667548.1 or LRI_RS07380
   Rhea 28209; KEGG R02099; MetaNetX MNXR97817

23. Thymidylate Synthase (TMDS), EC 2.1.1.45
   dUMP + 5,10-Methylenetetrahydrofolate -> 7,8-Dihydrofolate + dTMP  (cytoplasm)
   Genes: 1340495.3.1141_20.peg
   KEGG R02101; MetaNetX MNXR104889

24. DTMP Kinase (DTMPK), EC 2.7.4.12, 2.7.4.13, 2.7.4.9
   ATP + dTMP -> ADP + dTDP  (cytoplasm)
   Genes: LRI_RS08100 or WP_016497081.1
   Rhea 13520; KEGG R02094; MetaNetX MNXR97804

25. adenylate kinase (dTTP) (ADK10)
   AMP + dTTP <-> ADP + dTDP  (cytoplasm)
   Genes: 1340495.3.512_17.peg

26. Nucleoside-Diphosphate Kinase (ATP:dTDP) (NDPK4), EC 2.7.4.6
   ATP + dTDP <-> ADP + dTTP  (cytoplasm)
   Genes: LRI_RS08840 or WP_016497135.1
   Rhea 27685; KEGG R02093; MetaNetX MNXR101937

27. ATP:dUMP Phosphotransferase (URIDK3), EC 3.2.1.18
   ATP + dUMP <-> ADP + dUDP  (cytoplasm)
   Genes: LRI_RS01675 or LRI_RS03935 or WP_003663856.1 or WP_003675042.1 or WP_016497081.1
   MetaNetX MNXR70065

28. adenylate kinase (dUTP) (ADK11)
   AMP + dUTP <-> ADP + dUDP  (cytoplasm)
   Genes: 1340495.3.512_17.peg

29. Nucleoside-Diphosphate Kinase (ATP:dUDP) (NDPK6), EC 2.7.4.6
   ATP + dUDP <-> ADP + dUTP  (cytoplasm)
   Genes: LRI_RS08840 or WP_016497135.1
   Rhea 28585; KEGG R02331; MetaNetX MNXR101938

30. Deoxyuridine Phosphorylase (DURIPP), EC 2.4.2.1, 2.4.2.2, 2.4.2.3, 2.4.2.4
   Deoxyuridine + phosphate <-> 2-Deoxy-D-ribose 1-phosphate + uracil  (cytoplasm)
   Genes: LRI_RS09310 or WP_016497178.1 or LRI_RS09315 or WP_003665392.1
   Rhea 22827; KEGG R02484; MetaNetX MNXR97818

31. Guanosine ribohydrolase (GNNUC), EC 3.2.2.1
   Guanosine + H2O -> Guanine + D-ribose  (cytoplasm)
   Genes: LRI_RS01580 or LRI_RS05425 or LRI_RS09370
   MetaNetX MNXR69180

32. Inosine hydrolase (INSH), EC 3.2.2.8
   H2O + Inosine -> Hypoxanthine + D-ribose  (cytoplasm)
   Genes: LRI_RS09370 or LRI_RS05425 or LRI_RS01580 or WP_003675755.1
   MetaNetX MNXR69281

33. Nucleoside-Diphosphate Kinase (ATP:GDP) (NDPK1), EC 2.7.4.6
   ATP + GDP <-> ADP + GTP  (cytoplasm)
   Genes: LRI_RS08840 or WP_016497135.1
   Rhea 27689; KEGG R00330; MetaNetX MNXR96119

34. Nucleoside-Diphosphate Kinase (ATP:DIDP) (NDPK10), EC 2.7.4.6
   ATP + dIDP <-> ADP + dITP(4-)  (cytoplasm)
   Genes: WP_016497135.1
   Rhea 30942; KEGG R03530; MetaNetX MNXR101934

35. Nucleoside-Diphosphate Kinase (ATP:UDP) (NDPK2), EC 2.7.4.6
   ATP + UDP <-> ADP + UTP  (cytoplasm)
   Genes: 1340495.3.1757_16.peg
   Rhea 25101; KEGG R00156; MetaNetX MNXR101935

36. CTP Synthase (NH3) (CTPS1), EC 6.3.4.2
   ATP + Ammonium + UTP -> ADP + CTP + 2 H+ + phosphate  (cytoplasm)
   Genes: LRI_RS08710
   Rhea 16600; KEGG R00571; MetaNetX MNXR96944

37. UTPcytidine 5-phosphotransferase (CYTDK4), EC 2.7.1.48
   Cytidine + UTP -> CMP + H+ + UDP  (cytoplasm)
   Genes: LRI_RS03730 or WP_003668449.1
   MetaNetX MNXR73672

38. ribonucleoside-triphosphate reductase (UTP) (RNTR4), EC 1.17.4.2
   Reduced thioredoxin + UTP -> dUTP + H2O + Oxidized thioredoxin  (cytoplasm)
   Genes: LRI_RS03215
   KEGG R02023; MetaNetX MNXR104079

39. Uridine triphosphate:AMP phosphotransferase (UTPATPT), EC 2.7.4.10
   AMP + UTP <-> ADP + UDP  (cytoplasm)
   Genes: 1340495.3.512_17.peg
   MetaNetX MNXR73615

40. ATP:nucleoside-phosphate phosphotransferase (NPPH)
   ATP + Nucleoside phosphate <-> ADP + Nucleoside diphosphate  (cytoplasm)
   Genes: WP_003663856.1 or LRI_RS03935 or LRI_RS01675 or WP_003675042.1

41. Purine-Nucleoside Phosphorylase (Adenosine) (PUNP1), EC 2.4.2.1
   Adenosine + phosphate <-> Adenine + alpha-D-Ribose 1-phosphate  (cytoplasm)
   Genes: LRI_RS09310 or WP_003665392.1
   Rhea 27645; KEGG R01561; MetaNetX MNXR103343

42. Purine-Nucleoside Phosphorylase (Xanthosine) (PUNP7), EC 2.4.2.-, 2.4.2.1
   phosphate + xanthosine <-> alpha-D-Ribose 1-phosphate + Xanthine  (cytoplasm)
   Genes: LRI_RS09310 or WP_003665392.1
   Rhea 27641; KEGG R02297; MetaNetX MNXR103349

43. Ribonucleoside-Diphosphate Reductase (ADP) (RNDR1), EC 1.17.4.1
   ADP + Reduced thioredoxin -> dADP + H2O + Oxidized thioredoxin  (cytoplasm)
   Genes: LRI_RS08140 and LRI_RS08135 and LRI_RS01370
   KEGG R02017; MetaNetX MNXR104060

44. Ribonucleoside-Diphosphate Reductase (GDP) (RNDR2), EC 1.17.4.1
   GDP + Reduced thioredoxin -> dGDP + H2O + Oxidized thioredoxin  (cytoplasm)
   Genes: LRI_RS08135 and LRI_RS01370 and LRI_RS08140
   KEGG R02019; MetaNetX MNXR104062

45. adenylate kinase (dGTP) (ADK9)
   AMP + dGTP <-> ADP + dGDP  (cytoplasm)
   Genes: 1340495.3.512_17.peg

46. Deoxyguanylate Kinase (dGMP:ATP) (DGK1), EC 2.7.4.12, 2.7.4.13, 2.7.4.8
   ATP + dGMP <-> ADP + dGDP  (cytoplasm)
   Genes: WP_003675042.1 or LRI_RS01675 or LRI_RS03935 or WP_003663856.1 or WP_003675042.1 or LRI_RS01675 or LRI_RS03935 or WP_003663856.1
   Rhea 12700; KEGG R02090; MetaNetX MNXR97320

47. Nucleoside-Diphosphate Kinase (ATP:dGDP) (NDPK5), EC 2.7.4.6
   ATP + dGDP <-> ADP + dGTP  (cytoplasm)
   Genes: LRI_RS08840 or WP_016497135.1
   Rhea 27693; KEGG R01857; MetaNetX MNXR96118

48. Ribonucleoside-Diphosphate Reductase (UDP) (RNDR4), EC 1.17.4.1
   Reduced thioredoxin + UDP -> dUDP + H2O + Oxidized thioredoxin  (cytoplasm)
   Genes: LRI_RS01370 and LRI_RS08135 and LRI_RS08140
   KEGG R02018; MetaNetX MNXR104066

49. ribonucleoside-triphosphate reductase (ATP) (RNTR1), EC 1.17.4.2
   ATP + Reduced thioredoxin -> dATP + H2O + Oxidized thioredoxin  (cytoplasm)
   Genes: LRI_RS03215
   KEGG R02014; MetaNetX MNXR104070

50. ribonucleoside-triphosphate reductase (GTP) (RNTR2), EC 1.17.4.2
   GTP + Reduced thioredoxin -> dGTP + H2O + Oxidized thioredoxin  (cytoplasm)
   Genes: LRI_RS03215
   KEGG R02020; MetaNetX MNXR104073

51. Thymidine Kinase (ATP:Thymidine) (TMDK1), EC 2.7.1.145, 2.7.1.21
   ATP + Thymidine -> ADP + dTMP + H+  (cytoplasm)
   Genes: WP_003667548.1 or LRI_RS07380
   KEGG R01567; MetaNetX MNXR104885

52. UMP Kinase (UMPK), EC 2.7.4.14, 2.7.4.22, 2.7.4.4
   ATP + UMP <-> ADP + UDP  (cytoplasm)
   Genes: LRI_RS02485 or WP_003664538.1 or LRI_RS01675 or LRI_RS03935 or WP_003663856.1 or WP_003675042.1
   KEGG R00158; MetaNetX MNXR105118

53. Xanthosine hydrolase (XTSNH), EC 3.2.2.8
   H2O + xanthosine -> D-ribose + Xanthine  (cytoplasm)
   Genes: LRI_RS09370 or LRI_RS05425 or LRI_RS01580
   MetaNetX MNXR70077

54. ATP:Deoxyguanosine 5-Phosphotransferase (r0456), EC 2.7.1.113
   ATP + Deoxyguanosine -> ADP + dGMP + H+  (cytoplasm)
   Genes: ((LRI_RS03350 or LRI_RS02280) and (LRI_RS03350 or LRI_RS02280 or WP_003668798.1 or WP_003664204.1)) or LRI_RS02280 or LRI_RS03350
   MetaNetX MNXR1527

55. Adenylosuccinate Synthase (ADSS), EC 6.3.4.4
   L-aspartate + GTP + IMP -> N6-(1,2-Dicarboxyethyl)-AMP + GDP + 2 H+ + phosphate  (cytoplasm)
   Genes: 1340495.3.79.peg
   Rhea 15756; KEGG R01135; MetaNetX MNXR95495

56. ITPcytidine 5-phosphotransferase (CYTDK3), EC 2.7.4.14
   Cytidine + ITP(3-) -> CMP + H+ + IDP(3-)  (cytoplasm)
   Genes: WP_003674242.1 or LRI_RS05680
   MetaNetX MNXR73711

57. Nucleoside-Diphosphate Kinase (ATP:IDP) (NDPK9), EC 2.7.4.6
   ATP + IDP(3-) <-> ADP + ITP(3-)  (cytoplasm)
   Genes: LRI_RS08840 or WP_016497135.1
   Rhea 30350; KEGG R00722; MetaNetX MNXR101941

58. Guanylate Kinase (GMP:ATP) (GK1), EC 2.7.4.8
   ATP + GMP <-> ADP + GDP  (cytoplasm)
   Genes: WP_003675042.1 or LRI_RS01675 or LRI_RS03935 or WP_003663856.1 or LRI_RS01675 or LRI_RS03935 or WP_003663856.1 or WP_003675042.1
   Rhea 20783; KEGG R00332; MetaNetX MNXR100144

59. GMP Reductase (GMPR), EC 1.7.1.7
   GMP + 2 H+ + NADPH -> IMP + NADP+ + Ammonium  (cytoplasm)
   Genes: 1340495.3.78.peg
   Rhea 17188; KEGG R01134; MetaNetX MNXR100382

60. IMP Dehydrogenase (IMPD), EC 1.1.1.205
   H2O + IMP + NAD+ -> H+ + NADH + Xanthosine 5-phosphate  (cytoplasm)
   Genes: 1340495.3.368_19.peg
   Rhea 11711; KEGG R01130; MetaNetX MNXR100830

61. GMP Synthase (GMPS2), EC 6.3.5.2
   ATP + L-glutamine + H2O + Xanthosine 5-phosphate -> AMP + L-glutamate + GMP + 2 H+ + Diphosphate  (cytoplasm)
   Genes: 1340495.3.1846_17.peg
   Rhea 11683; KEGG R01231; MetaNetX MNXR100384

Genes: 1340495.3.512_17.peg, WP_003664538.1, LRI_RS02485, WP_003675753.1, LRI_RS03580, LRI_RS06465, WP_003666776.1, LRI_RS05570, 1340495.3.79.peg, LRI_RS08710, LRI_RS03730, WP_003668449.1, WP_003674242.1, LRI_RS05680, WP_003664204.1, LRI_RS02280, LRI_RS03350, WP_003668798.1, WP_003675042.1, LRI_RS01675, LRI_RS03935, WP_003663856.1, LRI_RS08100, WP_016497081.1, WP_003667548.1, LRI_RS07380, LRI_RS09310, WP_016497178.1, LRI_RS09315, WP_003665392.1, 1340495.3.78.peg, 1340495.3.1846_17.peg, LRI_RS01580, LRI_RS05425, LRI_RS09370, 1340495.3.368_19.peg, WP_003675755.1, LRI_RS08840, WP_016497135.1, 1340495.3.1757_16.peg, LRI_RS08140, LRI_RS08135, LRI_RS01370, LRI_RS03215, 1340495.3.1141_20.peg